One subsystem of 329854.497 (emmamglass/ProbioticsAndWomensHealth), a genome-scale metabolic model of Bacteroides intestinalis: 15 reactions and 23 genes.
The model file names no subsystems; reactions are grouped by the subsystem or pathway that their identifiers have in BiGG, VMH, KEGG or MetaCyc, so a group may be only a fragment of its pathway.
The model names genes by KEGG entries, such as ppar:A8F97_12045. These are probably homologs, not this organism's own genes.

1. N-Succinyl-LL-2,6-diaminoheptanedioate amidohydrolase, EC 3.5.1.18
   N-Succinyl-L-2,6-diaminopimelate + H2O ⇌ Succinate + LL-2,6-Diaminopimelate  (cytosol)
   Genes: ppar:A8F97_12045 or siu:SII_1439

2. DAPE, EC 5.1.1.7
   LL-2,6-Diaminopimelate ⇌ meso-2,6-Diaminopimelate  (cytosol)
   Genes: bis:DXK01_015395

3. Udp-N-Acetylmuramoyl-L-Alanyl-D-Glutamate:(L)-Meso-2,6-Diaminoheptanedioate Gamma-Ligase (Adp-Forming), EC 6.3.2.13
   meso-2,6-Diaminopimelate + UDP-N-acetylmuramoyl-L-alanyl-D-glutamate + ATP → UDP-N-acetylmuramoyl-L-alanyl-D-gamma-glutamyl-meso-2-6-diaminopimelate + ADP + Phosphate + H+  (cytosol)
   Genes: bis:DXK01_003190 or smur:BWP33_05770

4. UDP-N-acetylmuramoyl-L-alanyl-D-glutamyl-meso-2,6-diaminopimeloyl-D-alanyl-D-alanine synthetase, EC 6.3.2.10, 6.3.2.15
   ATP + Ala-Ala + UDP-N-acetylmuramoyl-L-alanyl-D-gamma-glutamyl-meso-2-6-diaminopimelate ⇌ UDP-N-acetylmuramoyl-L-alanyl-D-glutamyl-6-carboxy-L-lysyl-D-alanyl- D-alanine + ADP + Phosphate + H+  (cytosol)
   Genes: net:Neut_0908 or mmc:Mmcs_4665 or bis:DXK01_002730 or hmo:HM1_1592

5. DAP-decarboxylase, EC 4.1.1.20
   H+ + meso-2,6-Diaminopimelate → CO2 + L-Lysine  (cytosol)
   Genes: bis:DXK01_014035

6. N6-(L-1,3-Dicarboxypropyl)-L-Lysine:Nad+ Oxidoreductase (L-Lysine-Forming), EC 1.5.1.7
   Saccharopine + H2O + NAD ⇌ NADH + 2-Oxoglutarate + L-Lysine + H+  (cytosol)
   Genes: bis:DXK01_012570

7. Ll-Dap Aminotransferase, EC 2.6.1.83
   2-Oxoglutarate + LL-2,6-Diaminopimelate → tetrahydrodipicolinate + H2O + L-Glutamate + H+  (cytosol)
   Genes: bis:DXK01_000870 or bis:DXK01_015390

8. N-Succinyl-L-2,6-Diaminoheptanedioate:2-Oxoglutarate Amino-Transferase, EC 2.6.1.17
   2-Oxoglutarate + N-Succinyl-L-2,6-diaminopimelate ⇌ N-Succinyl-L-2-amino-6-oxopimelate + L-Glutamate  (cytosol)
   Genes: bis:DXK01_002170

9. 2-Aminoadipic Aminotransferase, EC 2.6.1.39
   L-2-Aminoadipate + 2-Oxoglutarate ⇌ 2-Oxoadipate + L-Glutamate  (cytosol)
   Genes: cdrk:B9W14_12950 or csb:CLSA_c11430 or clb:Clo1100_2190

10. Succinyl-Coa:2,3,4,5-Tetrahydropyridine-2,6-Dicarboxylate N-Succinyltransferase, EC 2.3.1.117
   H2O + Succinyl-CoA + tetrahydrodipicolinate ⇌ N-Succinyl-L-2-amino-6-oxopimelate + CoA  (cytosol)
   Genes: cfm:BJL90_10860

11. Acetyl-CoA:L-2,3,4,5-tetrahydrodipicolinate N2-acetyltransferase, EC 2.3.1.89
   H2O + Acetyl-CoA + tetrahydrodipicolinate ⇌ L-2-Acetamido-6-oxopimelate + CoA  (cytosol)
   Genes: bmur:ABE28_007105 or wei:EQG49_11605

12. (S)-2,3,4,5-tetrahydropyridine-2,6-dicarboxylate:NAD(P)+ oxidoreductase, EC 1.3.1.26
   NAD + tetrahydrodipicolinate ⇌ Dihydrodipicolinate + NADH + H+  (cytosol)
   Genes: bis:DXK01_003810

13. (S)-2,3,4,5-tetrahydropyridine-2,6-dicarboxylate:NAD(P)+ oxidoreductase, EC 1.3.1.26
   NADP + tetrahydrodipicolinate ⇌ NADPH + H+ + Dihydrodipicolinate  (cytosol)
   Genes: bis:DXK01_003810

14. meso-2,6-diaminoheptanedioate:NADP+ oxidoreductase (deaminating), EC 1.4.1.16
   H2O + NADP + meso-2,6-Diaminopimelate ⇌ L-2-Amino-6-oxopimelate + NADPH + NH3 + H+  (cytosol)
   Genes: bis:DXK01_021815

15. LysW:L-2-aminoadipate ligase (ADP-forming), EC 6.3.2.-, 6.3.2.43
   C-terminal L-glutamo group(2-) + ATP + L-2-Aminoadipate ⇌ C-terminal-L-glutamyl-gamma-L-alpha-aminoadipate(3-) + ADP + Phosphate + H+  (cytosol)
   Genes: sic:SiL_1833

Subsystem: Lysine biosynthesis